AGORA2 Lactobacillus plantarum subsp plantarum P 8: Miscellaneous
Organism: Lactobacillus plantarum subsp plantarum P 8
14 reactions and 34 genes.
Reactions are grouped by the subsystem they have in other AGORA2 strains.

1. ADP:alpha-D-aldose-1-phosphate adenylyltransferase
   ADP + beta-L-Aldose 1-phosphate <-> ADP-aldose + phosphate  (cytoplasm)
   Genes: WP_003645244.1

2. Amide hydrolase
   Amide + H2O <-> R total + Ammonium  (cytoplasm)
   Genes: LBP_RS11435 or LBP_RS07265 or LBP_RS10375 or LBP_RS00270 or LBP_RS13915 or WP_003646584.1 or WP_015639809.1 or LBP_RS13315

3. D-Glyceraldehyde 3-phosphate phosphatase
   L-arginine + Glyceraldehyde 3-phosphate <-> H+ + L-N2-(2-Carboxyethyl)arginine + phosphate  (cytoplasm)
   Genes: C7M33_RS08505 or WP_003645417.1 or LBP_RS09505 or LBP_RS01915

4. Carboxylic Acid Dissociation, EC 4.2.1.1
   CO2 + H2O <-> H+ + Bicarbonate  (cytoplasm)
   Genes: LBP_RS10925 or C7M33_RS02570

5. alcohol:NAD+ oxidoreductase
   2-Hydroxymethylnaphthalene + NAD+ <-> 2-Naphthaldehyde + H+ + NADH  (cytoplasm)
   Genes: WP_003646307.1 or WP_033099008.1 or LBP_RS11510 or LBP_RS06215 or C7M33_RS01395 or C7M33_RS09815 or WP_003645142.1 or LBP_RS14215 or LBP_RS12180 or LBP_RS01380

6. alcohol:NAD+ oxidoreductase
   1-Hydroxymethylnaphthalene + NAD+ <-> 1-Naphthaldehyde + H+ + NADH  (cytoplasm)
   Genes: C7M33_RS09815 or WP_003645142.1 or LBP_RS14215 or LBP_RS12180 or LBP_RS01380 or C7M33_RS01395 or LBP_RS06215 or WP_033099008.1 or WP_003646307.1 or LBP_RS11510

7. primary_alcohol:NAD+ oxidoreductase
   Primary alcohol + NAD+ <-> Aldehyde + H+ + NADH  (cytoplasm)
   Genes: LBP_RS11510 or WP_003646307.1 or WP_033099008.1 or LBP_RS06215 or C7M33_RS01395 or LBP_RS01380 or WP_003645142.1 or LBP_RS12180 or C7M33_RS09815 or LBP_RS14215

8. [Acetyl-CoA carboxylase] phosphate phosphohydrolase
   [Acetyl-CoA carboxylase] phosphate + H2O <-> [Acetyl-CoA carboxylase] + H+ + phosphate  (cytoplasm)
   Genes: C7M33_RS02565 or WP_003645477.1

9. Peroxidase (Multiple Substrates), EC 1.11.1.21, 1.11.1.6, 1.11.1.7
   Hydrogen peroxide + methanol -> formaldehyde + 2 H2O  (cytoplasm)
   Genes: WP_003646219.1 or LBP_RS14075 or WP_003645524.1

10. Secondary_alcohol:NAD+ oxidoreductase
   Secondary alcohol + NAD+ <-> H+ + Ketone + NADH  (cytoplasm)
   Genes: LBP_RS11510 or WP_003646307.1 or WP_033099008.1 or LBP_RS06215 or C7M33_RS01395 or LBP_RS01380 or LBP_RS14215 or WP_003645142.1 or C7M33_RS09815 or LBP_RS12180

11. CTP:D-Tagatose 6-Phosphate 1-Phosphotransferase
   D-tagatofuranose 6-phosphate(2-) + CTP <-> D-tagatofuranose 1,6-bisphosphate(4-) + CDP + H+  (cytoplasm)
   Genes: LBP_RS04975 or LBP_RS03830

12. ITP:D-Tagatose 6-Phosphate 1-Phosphotransferase
   D-tagatofuranose 6-phosphate(2-) + ITP(3-) <-> D-tagatofuranose 1,6-bisphosphate(4-) + H+ + IDP(3-)  (cytoplasm)
   Genes: LBP_RS03830 or LBP_RS04975

13. S-Adenosyl-L-Methionine:tRNA Guanine N7-Methyltransferase;, EC 2.1.1.33
   tRNA-Containing-N7-Methylguanine + S-Adenosyl-L-homocysteine + H+ <-> tRNA-Guanine + S-Adenosyl-L-methionine  (cytoplasm)
   Genes: WP_041142742.1

14. S-Adenosyl-L-methionine:tRNA (guanine-N1-)-methyltransferase
   tRNA-Guanine + S-Adenosyl-L-methionine <-> S-Adenosyl-L-homocysteine + 4 H+ + tRNA containing N1-methylguanine  (cytoplasm)
   Genes: WP_003642454.1

Genes: WP_003645244.1, LBP_RS11435, LBP_RS07265, LBP_RS10375, LBP_RS00270, LBP_RS13915, WP_003646584.1, WP_015639809.1, LBP_RS13315, C7M33_RS08505, WP_003645417.1, LBP_RS09505, LBP_RS01915, LBP_RS10925, C7M33_RS02570, WP_041142742.1, WP_003646307.1, WP_033099008.1, LBP_RS11510, LBP_RS06215, C7M33_RS01395, C7M33_RS09815, WP_003645142.1, LBP_RS14215, LBP_RS12180, LBP_RS01380, C7M33_RS02565, WP_003645477.1, WP_003646219.1, LBP_RS14075, WP_003645524.1, WP_003642454.1, LBP_RS04975, LBP_RS03830